Fatty Acid Degradation in an organism or community that the file does not name
Subsystem of 645463.109.PATRIC.KEGGprot.bhi (csbl/cdifficile_diet_interactions), a genome-scale metabolic model of an organism or community that the file does not name. It holds 8 reactions and 17 genes.
The model file names no subsystems; reactions are grouped by the subsystem or pathway that their identifiers have in BiGG, VMH, KEGG or MetaCyc, so a group may be only a fragment of its pathway.
The model names genes by KEGG entries, such as cdc:CD196_0931. These are probably homologs, not this organism's own genes.

1. Butanoyl-CoA:oxygen 2-oxidoreductase (rxn31412_c), EC 1.3.3.6, 1.3.8.1, 1.3.99.-
   FAD + Butyryl-CoA <=> Crotonyl-CoA + FADH2  (cytosol)
   Genes: cdc:CD196_0931 or acac:EYQ97_00785 or fnu:FN1424 or nth:Nther_1881 or ctc:CTC_01387 or psyt:DSAG12_01122

2. Probable Enoyl-Coa Hydratase/Isomerase (rxn34630_c), EC 4.2.1.-, 4.2.1.17, 4.2.1.55
   H2O + Crotonyl-CoA <=> (S)-3-Hydroxybutyryl-CoA  (cytosol)
   Genes: cdc:CD196_0934 or pdc:CDIF630_00919

3. primary_alcohol:NAD+ oxidoreductase (rxn05871_c), EC 1.1.1.1, 1.1.1.71
   1-Alcohol + NAD <=> NADH + H+ + RCHO  (cytosol)
   Genes: toc:Toce_0214 or cdc:CD196_0353 or cdc:CD196_2753 or pdc:CDIF630_03291 or pfu:PF0075

4. Aldehyde:NAD+ oxidoreductase (rxn15053_c), EC 1.2.1.3, 1.2.1.5
   H2O + NAD + RCHO <=> Fatty acid + NADH + 2 H+  (cytosol)
   Genes: cdc:CD196_2070

5. Acetyl-Coa C-Acyltransferase, Putative / 3-Ketoacyl-Coa Thiolase, Putative (rxn31210_c), EC 2.3.1.9
   2 Acetyl-CoA <=> CoA + Acetoacetyl-CoA  (cytosol)
   Genes: cdf:CD630_10590 or cdc:CD196_2517 or cdc:CD196_2758

6. Lauroyl-CoA:(acceptor) 2,3-oxidoreductase (rxn31441_c), EC 1.3.3.6, 1.3.99.-, 1.3.99.13
   (2E)-Dodecenoyl-CoA + FADH2 => Lauroyl-CoA + FAD  (cytosol)
   Genes: psyt:DSAG12_01122

7. Octanoyl-CoA:oxygen 2-oxidoreductase (rxn31439_c), EC 1.3.3.6, 1.3.99.-, 1.3.99.13
   (2E)-Octenoyl-CoA + FADH2 => Octanoyl-CoA + FAD  (cytosol)
   Genes: psyt:DSAG12_01122

8. Decanoyl-CoA:(acceptor) 2,3-oxidoreductase (rxn31451_c), EC 1.3.3.6, 1.3.99.-, 1.3.99.13
   (2E)-Decenoyl-CoA + FADH2 => Decanoyl-CoA + FAD  (cytosol)
   Genes: psyt:DSAG12_01122